AGORA2 Escherichia coli O104 H4 str Ec11 6006: Bile acid metabolism
Organism: Escherichia coli O104 H4 str Ec11 6006
6 reactions and 2 genes.

1. 7-alpha-hydroxysteroid dehydrogenase
   Cholate + NAD+ ⇌ 3alpha,12alpha-Dihydroxy-7-oxo-5beta-cholanate + H+ + NADH  (cytosol)

2. 7-alpha hydroxysteroid dehydrogenase, NAD+ dependent, cholate specific, periplasmatic
   Cholate [periplasm] + NAD+ [cytosol] ⇌ 3alpha,12alpha-Dihydroxy-7-oxo-5beta-cholanate [periplasm] + H+ [cytosol] + NADH [cytosol]

3. 7-alpha hydroxysteroid dehydrogenase, NAD+ dependent, chenodeoxycholate specific, periplasmatic
   chenodeoxycholate [periplasm] + NAD+ [cytosol] ⇌ 7-Dehydrochenodeoxycholate [periplasm] + H+ [cytosol] + NADH [cytosol]

4. Glycodeoxycholate hydrolysis by bile salt hydrolase (EC 3.5.1.24), periplasmatic
   Glycodeoxycholic Acid + H2O → deoxycholic acid + Glycine + H+  (periplasm)

5. rxn03289
   3alpha,7alpha,12alpha,24-Tetrahydroxy-5beta-cholestanoyl-CoA + NAD+ ⇌ 3alpha,7alpha,12alpha-trihydroxy-24-oxo-5beta-cholestan-26-oyl-CoA(4-) + H+ + NADH  (cytosol)
   Genes: BAE67_RS11635 or BAE67_RS02890

6. Taurodeoxycholate hydrolysis by bile salt hydrolase (EC 3.5.1.24), periplasmatic
   H2O + Taurodeoxycholic acid → deoxycholic acid + Taurine  (periplasm)